Glycine, serine and threonine metabolism in an organism or community that the file does not name
Subsystem of 1496.5981.PATRIC.KEGGprot.bhi (csbl/cdifficile_diet_interactions), a genome-scale metabolic model of an organism or community that the file does not name. It holds 21 reactions and 33 genes.
The model file names no subsystems; reactions are grouped by the subsystem or pathway that their identifiers have in BiGG, VMH, KEGG or MetaCyc, so a group may be only a fragment of its pathway.
Gene identifiers with a prefix, such as ppr:PBPRA1270, appear to be sequence matches in KEGG and can belong to other species.

reaction | equation | compartment | EC | gene rule | PMID
D-Serine Ammonia-Lyase | D-Serine → NH3 + Pyruvate | cytosol | 4.3.1.18 | ppr:PBPRA1270 | -
Serine--Pyruvate Aminotransferase | Pyruvate + L-Serine ⇌ L-Alanine + Hydroxypyruvate | cytosol | 2.6.1.51 | cex:CSE_12940 or pcl:Pcal_1612 | -
Serine--Glyoxylate Aminotransferase | L-Serine + Glyoxalate ⇌ Hydroxypyruvate + Glycine | cytosol | 2.6.1.45 | cex:CSE_12940 or pcl:Pcal_1612 | -
Glycine Transaminase | L-Glutamate + Glyoxalate ⇌ Glycine + 2-Oxoglutarate | cytosol | 2.6.1.4, 2.6.1.44 | cex:CSE_12940 or pcl:Pcal_1612 | -
L-2,4-diaminobutyrate:2-oxoglutarate 4-aminotransferase | L-Glutamate + L-Aspartate4-semialdehyde ⇌ L-2,4-Diaminobutyrate + 2-Oxoglutarate | cytosol | 2.6.1.-, 2.6.1.76 | masy:DPH57_09155 or pbh:AAW51_2718 | -
5,10-Methylenetetrahydrofolate:glycine hydroxymethyltransferase | L-Serine + Tetrahydrofolate ⇌ H2O + Glycine + 5-10-Methylenetetrahydrofolate | cytosol | 2.1.2.1 | cdf:CD630_28340 or cdf:CD630_27260 | -
Rxn0-5234.M.Chlamyexp.L-Allo-Threonine | L-Allothreonine ⇌ Glycine + Acetaldehyde | cytosol | 4.1.2.48, 4.1.2.49, 4.1.2.5 | cdc:CD196_2431 | -
Threonine Aldolase | L-Threonine ⇌ Glycine + Acetaldehyde | cytosol | 4.1.2.5 | cdc:CD196_2431 | -
S-Aminomethyldihydrolipoylprotein:(6S)-Tetrahydrofolate Aminomethyltransferase (Ammonia-Forming) | S-Aminomethyldihydrolipoylprotein + Tetrahydrofolate ⇌ Dihydrolipolprotein + NH3 + 5-10-Methylenetetrahydrofolate | cytosol | 2.1.2.10 | dsl:Dacsa_3563 | -
Homoserine Dehydrogenase | L-Homoserine + NAD ⇌ L-Aspartate4-semialdehyde + NADH + H+ | cytosol | 1.1.1.3 | cfu:CFU_2457 or cdf:CD630_11660 or cdf:CD630_15800 | -
Homoserine Dehydrogenase | NADP + L-Homoserine ⇌ NADPH + H+ + L-Aspartate4-semialdehyde | cytosol | 1.1.1.3 | cfu:CFU_2457 or cdf:CD630_11660 or cdf:CD630_15800 | -
Aspartate-Semialdehyde Dehydrogenase | NADPH + H+ + 4-Phospho-L-aspartate ⇌ NADP + Phosphate + L-Aspartate4-semialdehyde | cytosol | 1.2.1.11 | cdf:CD630_32240 or kci:CKCE_0405 | -
Aspartate Kinase | ATP + L-Aspartate ⇌ 4-Phospho-L-aspartate + ADP | cytosol | 2.7.2.4 | cdf:CD630_20540 or cdf:CD630_13220 | -
Phosphoglycerate Dehydrogenase | 3-Phosphoglycerate + NAD ⇌ 3-Phosphonooxypyruvate + NADH + H+ | cytosol | 1.1.1.95 | cdf:CD630_09950 or lku:APS55_04210 | -
L-O-Phosphoserine phosphohydrolase | phosphoserine + H2O → Phosphate + L-Serine | cytosol | 3.1.3.3 | pdc:CDIF630_02014 or fpl:Ferp_0598 | -
L-Serine Ammonia-Lyase | L-Serine → NH3 + Pyruvate | cytosol | 4.2.1.13, 4.3.1.17, 4.3.1.19 | cdf:CD630_32220 or cdf:CD630_25140 | -
ATP:L-homoserine O-phosphotransferase | ATP + L-Homoserine → O-Phospho-L-homoserine + ADP + H+ | cytosol | 2.7.1.39 | cdf:CD630_21190 or hsw:Hsw_PA0101 | -
O-Phospho-L-homoserine phospho-lyase (adding water) | H2O + O-Phospho-L-homoserine → Phosphate + L-Threonine | cytosol | 4.2.3.1, 4.2.99.2 | cdf:CD630_21180 or pko:PKOR_19500 | -
L-Threonine:NAD+ oxidoreductase | L-Threonine + NAD ⇌ L-2-Amino-acetoacetate + NADH + H+ | cytosol | 1.1.1.103 | fek:C1H87_02770 | -
R09800 | Ectoine + H2O ⇌ (2S)-2-acetamido-4-aminobutanoate | cytosol | 3.5.4.44 | keb:GXN75_13265 or bkw:BkAM31D_11445 or bco:Bcell_3360 or amt:Amet_1194 | -
Creatine amidinohydrolase | Creatine + H2O → Sarcosine + Urea | cytosol | 3.5.3.3 | cfn:CFAL_02435 or apm:HIMB5_00002710 | -

Genes: ppr:PBPRA1270, cex:CSE_12940, pcl:Pcal_1612, cfu:CFU_2457, cdf:CD630_11660, cdf:CD630_15800, cdf:CD630_20540, cdf:CD630_13220, cdf:CD630_09950, lku:APS55_04210, cdf:CD630_32220, cdf:CD630_25140, cdf:CD630_28340, cdf:CD630_27260, pdc:CDIF630_02014, fpl:Ferp_0598, cdf:CD630_21190, hsw:Hsw_PA0101, keb:GXN75_13265, bkw:BkAM31D_11445, bco:Bcell_3360, amt:Amet_1194, fek:C1H87_02770, cdf:CD630_21180, pko:PKOR_19500, dsl:Dacsa_3563, cfn:CFAL_02435, apm:HIMB5_00002710, cdc:CD196_2431, cdf:CD630_32240, kci:CKCE_0405, masy:DPH57_09155, pbh:AAW51_2718